bigg_universe (cdanielmachado/carveme): Heme Degradation
Organism: an organism or community that the file does not name
6 reactions.
The model file names no subsystems; reactions are grouped by the subsystem or pathway that their identifiers have in BiGG, VMH, KEGG or MetaCyc, so a group may be only a fragment of its pathway.

reaction | equation | compartment | EC | gene rule | PMID
Bilirubin Di-Glucuronide Production | Bilirubin monoglucuronide + UDP-D-glucuronate <-> Bilirubin beta-diglucuronide + UDP | endoplasmic reticulum | - | - | -
Heme oxygenase 1 | 5 H+ + 3 NADPH + 3 O2 + Protoheme <-> Biliverdin cytosol + Carbon monoxide + Fe2+ + 3 H2O + 3 NADP+ | cytosol | 1.14.99.3 | - | -
Nad(p)h biliverdin reductase | Biliverdin cytosol + H+ + NADPH <-> Bilirubin cytosol + NADP+ | cytosol | 1.3.1.24 | - | -
Bilirubin UDP-glucuronosyltransferase | Bilirubin cytosol + 2 H+ + UDP-D-glucuronate <-> Bilirubin monoglucuronide + UDP | cytosol | 2.4.1.17 | - | -
UDP-Glucuronosyltransferase 1-10 Precursor, Cytosol | Bilirubin cytosol + UDP-D-glucuronate <-> Bilirubin monoglucuronide + UDP | cytosol | - | - | -
Nadh biliverdin reductase | Biliverdin cytosol + H+ + NADH <-> Bilirubin cytosol + NAD+ | cytosol | 1.3.1.24 | - | -